1310.8 (emmamglass/PATHGENN): Pyruvate metabolism
Organism: Streptococcus sobrinus
8 reactions and 17 genes.
The model file names no subsystems; reactions are grouped by the subsystem or pathway that their identifiers have in BiGG, VMH, KEGG or MetaCyc, so a group may be only a fragment of its pathway.
Gene identifiers with a prefix, such as ssob:DK181_03495, appear to be sequence matches in KEGG and can belong to other species.

- (R)-S-Lactoylglutathione + H2O <=> GSH + D-Lactate + H+ in the cytosol. Glyoxalase Ii (EC 3.1.2.6), encoded by ssob:DK181_03495 or vte:BHY08_03500 or pmw:B2K_27045 or ccb:Clocel_2069 or cio:CEQ15_14595 or erm:EYR00_07515.
- (R)-S-Lactoylglutathione <=> 2-Oxopropanal + GSH in the cytosol. (R)-S-Lactoylglutathione methylglyoxal-lyase (isomerizing) (EC 4.4.1.5), encoded by bme:BMEI0164 or ssob:DK181_04720 or ssob:DK181_04985 or ssob:DK181_08435 or mmed:Mame_04769.
- L-Lactate + O2 => H2O + CO2 + Acetate in the cytosol. (S)-Lactate:oxygen 2-oxidoreductase(decarboxylating) (EC 1.13.12.4), encoded by bagr:BA6348_23275.
- Acetylphosphate + H2O => Phosphate + Acetate + H+ in the cytosol. Acylphosphatase (EC 3.6.1.7), encoded by ssob:DK181_07750.
- L-Malate + NAD <=> NADH + CO2 + Pyruvate in the cytosol. 'malic' enzyme (EC 1.1.1.38, 1.1.1.39), encoded by cac:CA_C1589.
- NTP + Pyruvate <=> NDP + Phosphoenolpyruvate + H+ in the cytosol. NTP:pyruvate O2-phosphotransferase (EC 2.7.1.40), encoded by ssob:DK181_04080.
- H2O + CO2 + Phosphoenolpyruvate <=> Phosphate + Oxaloacetate + H+ in the cytosol. Phosphoenolpyruvate Carboxylase (EC 4.1.1.31), encoded by ssob:DK181_02915.
- CoA + Pyruvate <=> Acetyl-CoA + Formate in the cytosol. Pyruvate Formate Lyase (EC 2.3.1.54), encoded by ssob:DK181_01885.

Genes: ssob:DK181_04080, ssob:DK181_03495, vte:BHY08_03500, pmw:B2K_27045, ccb:Clocel_2069, cio:CEQ15_14595, erm:EYR00_07515, bme:BMEI0164, ssob:DK181_04720, ssob:DK181_04985, ssob:DK181_08435, mmed:Mame_04769, bagr:BA6348_23275, ssob:DK181_07750, cac:CA_C1589, ssob:DK181_02915, ssob:DK181_01885